1655.52 (emmamglass/PATHGENN): Histidine metabolism
Organism: Actinomyces naeslundii
10 reactions and 14 genes.
The model file names no subsystems; reactions are grouped by the subsystem or pathway that their identifiers have in BiGG, VMH, KEGG or MetaCyc, so a group may be only a fragment of its pathway.
The model names genes by KEGG entries, such as ane:AN27039_2650. These are probably homologs, not this organism's own genes.

reaction | equation | compartment | EC | gene rule | PMID
rxn19213_c: Phosphoribosyladenosine Triphosphate:Pyrophosphate Phosphoribosyltransferase | ATP + PRPP → PPi + H+ + Phosphoribosyl-ATP | cytosol | 2.4.2.17 | ane:AN27039_2650 | -
rxn19898_c: Phosphoribosyl-Atp Pyrophosphatase | Phosphoribosyl-ATP + H2O → Phosphoribosyl-AMP + PPi + 2 H+ | cytosol | 3.6.1.31 | aos:AXE84_10995 | -
rxn30697_c: 1-(5-phospho-D-ribosyl)-AMP 1,6-hydrolase | H2O + Phosphoribosyl-AMP ⇌ phosphoribosylformiminoaicar-phosphate | cytosol | 3.5.4.19 | ane:AN27039_2781 | -
rxn20608_c: 1-(5-Phosphoribosyl)-5-[(5-Phosphoribosylamino)Methylideneamino]Imidazole-4-Carboxamide Ketol-Isomerase | phosphoribosylformiminoaicar-phosphate ⇌ phosphoribulosylformimino-AICAR-phosphate | cytosol | 5.3.1.16 | mta:Moth_2032 | -
rxn19830_c: GLUTAMIDOTRANS-RXN | L-Glutamine + phosphoribulosylformimino-AICAR-phosphate → D-erythro-imidazol-glycerol-phosphate + AICAR + L-Glutamate + H+ | cytosol | 2.4.2.-, 4.1.3.-, 4.3.2.10 | ane:AN27039_2336 or aos:AXE84_11450 or rsy:RSUY_05230 | -
rxn38148_c: 5-Amino-2-oxopentanoate:2-oxoglutarate aminotransferase | imidazole acetol-phosphate + L-Glutamate ⇌ L-histidinol-phosphate + 2-Oxoglutarate | cytosol | 2.6.1.9 | ane:AN27039_0869 or aos:AXE84_04380 or ane:AN27039_2331 or aos:AXE84_09755 | -
rxn30698_c: HISTIDPHOS-RXN | H2O + L-histidinol-phosphate → L-Histidinol + Phosphate | cytosol | 3.1.3.15 | ane:AN27039_1866 | -
rxn19896_c: Histidinol dehydrogenase | NAD + L-Histidinol ⇌ NADH + H+ + L-Histidinal | cytosol | 1.1.1.23 | ane:AN27039_2318 | -
rxn19892_c: Histidinal dehydrogenase | L-Histidinal + H2O + NAD ⇌ L-Histidine + NADH + 2 H+ | cytosol | 1.1.1.23 | ane:AN27039_2318 | -
rxn30708_c: D-erythro-1-(Imidazol-4-yl)glycerol 3-phosphate hydro-lyase | D-erythro-imidazol-glycerol-phosphate → H2O + imidazole acetol-phosphate | cytosol | 4.2.1.19 | ane:AN27039_2332 | -

Genes: mta:Moth_2032, ane:AN27039_2336, aos:AXE84_11450, rsy:RSUY_05230, ane:AN27039_0869, aos:AXE84_04380, ane:AN27039_2331, aos:AXE84_09755, aos:AXE84_10995, ane:AN27039_2781, ane:AN27039_1866, ane:AN27039_2332, ane:AN27039_2650, ane:AN27039_2318